# Fatty acid metabolism - Auritidibacter sp. NML130574
KEGG pathway aul01212
Organism: Auritidibacter sp. NML130574 (Prokaryotes > Bacteria > Actinomycetota > Auritidibacter)
Projected from a reference pathway through KEGG orthologs, so not all of it need apply to this organism.
Only part of this genome's gene assignments is listed here.
Class: Pathway map

[beta-Oxidation (module M00087, complete in this genome)]
(1) Palmitoyl-CoA => trans-Hexadec-2-enoyl-CoA. Palmitoyl-CoA + FAD <=> trans-Hexadec-2-enoyl-CoA + FADH2 (R01279, EC 1.3.3.6, 1.3.8.7, 1.3.8.8). Catalysed by acyl-CoA oxidase: DCC27_003545; acyl-CoA dehydrogenase: DCC27_008875; long-chain-acyl-CoA dehydrogenase: DCC27_009715.
(2) trans-Hexadec-2-enoyl-CoA <=> (S)-3-Hydroxyhexadecanoyl-CoA. (S)-3-Hydroxyhexadecanoyl-CoA <=> trans-Hexadec-2-enoyl-CoA + H2O (R04738, EC 4.2.1.17). Catalysed by enoyl-CoA hydratase: DCC27_005750; 3-hydroxyacyl-CoA dehydrogenase / enoyl-CoA hydratase / 3-hydroxybutyryl-CoA epimerase: DCC27_008385.
(3) (S)-3-Hydroxyhexadecanoyl-CoA <=> 3-Oxopalmitoyl-CoA. (S)-3-Hydroxyhexadecanoyl-CoA + NAD+ <=> 3-Oxopalmitoyl-CoA + NADH + H+ (R04737, EC 1.1.1.35). Catalysed by 3-hydroxyacyl-CoA dehydrogenase: DCC27_010120; 3-hydroxyacyl-CoA dehydrogenase / enoyl-CoA hydratase / 3-hydroxybutyryl-CoA epimerase: DCC27_008385.
(4) 3-Oxopalmitoyl-CoA <=> Tetradecanoyl-CoA + Acetyl-CoA. Reaction R03991.
(5) Tetradecanoyl-CoA => trans-Tetradec-2-enoyl-CoA. Tetradecanoyl-CoA + FAD <=> trans-Tetradec-2-enoyl-CoA + FADH2 (R03990, EC 1.3.3.6, 1.3.8.7, 1.3.8.8). Catalysed by acyl-CoA oxidase: DCC27_003545; acyl-CoA dehydrogenase: DCC27_008875; long-chain-acyl-CoA dehydrogenase: DCC27_009715.
(6) trans-Tetradec-2-enoyl-CoA <=> (S)-3-Hydroxytetradecanoyl-CoA. (S)-3-Hydroxytetradecanoyl-CoA <=> trans-Tetradec-2-enoyl-CoA + H2O (R04740, EC 4.2.1.17). Catalysed by enoyl-CoA hydratase: DCC27_005750; 3-hydroxyacyl-CoA dehydrogenase / enoyl-CoA hydratase / 3-hydroxybutyryl-CoA epimerase: DCC27_008385.
(7) (S)-3-Hydroxytetradecanoyl-CoA <=> 3-Oxotetradecanoyl-CoA. (S)-3-Hydroxytetradecanoyl-CoA + NAD+ <=> 3-Oxotetradecanoyl-CoA + NADH (R04739, EC 1.1.1.35). Catalysed by 3-hydroxyacyl-CoA dehydrogenase: DCC27_010120; 3-hydroxyacyl-CoA dehydrogenase / enoyl-CoA hydratase / 3-hydroxybutyryl-CoA epimerase: DCC27_008385.
(8) 3-Oxotetradecanoyl-CoA <=> Lauroyl-CoA + Acetyl-CoA. Reaction R03858.
(9) Lauroyl-CoA => 2-trans-Dodecenoyl-CoA. Lauroyl-CoA + FAD <=> 2-trans-Dodecenoyl-CoA + FADH2 (R03857, EC 1.3.3.6, 1.3.8.7, 1.3.8.8). Catalysed by acyl-CoA oxidase: DCC27_003545; acyl-CoA dehydrogenase: DCC27_008875; long-chain-acyl-CoA dehydrogenase: DCC27_009715.
(10) 2-trans-Dodecenoyl-CoA <=> (S)-3-Hydroxydodecanoyl-CoA. (S)-3-Hydroxydodecanoyl-CoA <=> 2-trans-Dodecenoyl-CoA + H2O (R04170, EC 4.2.1.17). Catalysed by enoyl-CoA hydratase: DCC27_005750; 3-hydroxyacyl-CoA dehydrogenase / enoyl-CoA hydratase / 3-hydroxybutyryl-CoA epimerase: DCC27_008385.
(11) (S)-3-Hydroxydodecanoyl-CoA <=> 3-Oxododecanoyl-CoA. (S)-3-Hydroxydodecanoyl-CoA + NAD+ <=> 3-Oxododecanoyl-CoA + NADH + H+ (R04741, EC 1.1.1.35). Catalysed by 3-hydroxyacyl-CoA dehydrogenase: DCC27_010120; 3-hydroxyacyl-CoA dehydrogenase / enoyl-CoA hydratase / 3-hydroxybutyryl-CoA epimerase: DCC27_008385.
(12) 3-Oxododecanoyl-CoA <=> Decanoyl-CoA + Acetyl-CoA. Reaction R04742.
(13) Decanoyl-CoA => trans-Dec-2-enoyl-CoA. Decanoyl-CoA + FAD <=> trans-Dec-2-enoyl-CoA + FADH2 (R04754, EC 1.3.3.6, 1.3.8.7, 1.3.8.8). Catalysed by acyl-CoA oxidase: DCC27_003545; acyl-CoA dehydrogenase: DCC27_008875; long-chain-acyl-CoA dehydrogenase: DCC27_009715.
(14) trans-Dec-2-enoyl-CoA <=> (S)-Hydroxydecanoyl-CoA. (S)-Hydroxydecanoyl-CoA <=> trans-Dec-2-enoyl-CoA + H2O (R04744, EC 4.2.1.17). Catalysed by enoyl-CoA hydratase: DCC27_005750; 3-hydroxyacyl-CoA dehydrogenase / enoyl-CoA hydratase / 3-hydroxybutyryl-CoA epimerase: DCC27_008385.
(15) (S)-Hydroxydecanoyl-CoA <=> 3-Oxodecanoyl-CoA. (S)-Hydroxydecanoyl-CoA + NAD+ <=> 3-Oxodecanoyl-CoA + NADH + H+ (R04743, EC 1.1.1.35). Catalysed by 3-hydroxyacyl-CoA dehydrogenase: DCC27_010120.
(16) 3-Oxodecanoyl-CoA <=> Octanoyl-CoA + Acetyl-CoA. Reaction R03778.
(17) Octanoyl-CoA => trans-Oct-2-enoyl-CoA. Octanoyl-CoA + FAD <=> trans-Oct-2-enoyl-CoA + FADH2 (R03777, EC 1.3.3.6, 1.3.8.7, 1.3.8.8). Catalysed by acyl-CoA oxidase: DCC27_003545; acyl-CoA dehydrogenase: DCC27_008875; long-chain-acyl-CoA dehydrogenase: DCC27_009715.
(18) trans-Oct-2-enoyl-CoA <=> (S)-3-Hydroxyoctanoyl-CoA. (S)-3-Hydroxyoctanoyl-CoA <=> trans-Oct-2-enoyl-CoA + H2O (R04746, EC 4.2.1.17). Catalysed by enoyl-CoA hydratase: DCC27_005750; 3-hydroxyacyl-CoA dehydrogenase / enoyl-CoA hydratase / 3-hydroxybutyryl-CoA epimerase: DCC27_008385.
(19) (S)-3-Hydroxyoctanoyl-CoA <=> 3-Oxooctanoyl-CoA. (S)-3-Hydroxyoctanoyl-CoA + NAD+ <=> 3-Oxooctanoyl-CoA + NADH + H+ (R04745, EC 1.1.1.35). Catalysed by 3-hydroxyacyl-CoA dehydrogenase: DCC27_010120; 3-hydroxyacyl-CoA dehydrogenase / enoyl-CoA hydratase / 3-hydroxybutyryl-CoA epimerase: DCC27_008385.
(20) 3-Oxooctanoyl-CoA <=> Hexanoyl-CoA + Acetyl-CoA. Reaction R04747.
(21) Hexanoyl-CoA => trans-Hex-2-enoyl-CoA. Hexanoyl-CoA + FAD <=> trans-Hex-2-enoyl-CoA + FADH2 (R04751, EC 1.3.3.6, 1.3.8.7, 1.3.8.8). Catalysed by acyl-CoA oxidase: DCC27_003545; acyl-CoA dehydrogenase: DCC27_008875; long-chain-acyl-CoA dehydrogenase: DCC27_009715.
(22) trans-Hex-2-enoyl-CoA <=> (S)-Hydroxyhexanoyl-CoA. (S)-Hydroxyhexanoyl-CoA <=> trans-Hex-2-enoyl-CoA + H2O (R04749, EC 4.2.1.17). Catalysed by enoyl-CoA hydratase: DCC27_005750; 3-hydroxyacyl-CoA dehydrogenase / enoyl-CoA hydratase / 3-hydroxybutyryl-CoA epimerase: DCC27_008385.
(23) (S)-Hydroxyhexanoyl-CoA <=> 3-Oxohexanoyl-CoA. (S)-Hydroxyhexanoyl-CoA + NAD+ <=> 3-Oxohexanoyl-CoA + NADH + H+ (R04748, EC 1.1.1.35). Catalysed by 3-hydroxyacyl-CoA dehydrogenase: DCC27_010120; 3-hydroxyacyl-CoA dehydrogenase / enoyl-CoA hydratase / 3-hydroxybutyryl-CoA epimerase: DCC27_008385.
(24) 3-Oxohexanoyl-CoA <=> Butanoyl-CoA + Acetyl-CoA. Acetyl-CoA + Butanoyl-CoA <=> CoA + 3-Oxohexanoyl-CoA (R01177, EC 2.3.1.9). Catalysed by acetyl-CoA C-acetyltransferase: DCC27_003555, DCC27_004955, DCC27_008390, DCC27_008860.
(25) Butanoyl-CoA <=> Crotonoyl-CoA. Butanoyl-CoA + FAD <=> FADH2 + Crotonoyl-CoA (R01175, EC 1.3.3.6, 1.3.8.7). Catalysed by acyl-CoA oxidase: DCC27_003545; acyl-CoA dehydrogenase: DCC27_008875.
(26) Crotonoyl-CoA <=> (S)-3-Hydroxybutanoyl-CoA. (S)-3-Hydroxybutanoyl-CoA <=> Crotonoyl-CoA + H2O (R03026, EC 4.2.1.17). Catalysed by enoyl-CoA hydratase: DCC27_005750; 3-hydroxyacyl-CoA dehydrogenase / enoyl-CoA hydratase / 3-hydroxybutyryl-CoA epimerase: DCC27_008385.
(27) (S)-3-Hydroxybutanoyl-CoA <=> Acetoacetyl-CoA. (S)-3-Hydroxybutanoyl-CoA + NAD+ <=> Acetoacetyl-CoA + NADH + H+ (R01975, EC 1.1.1.35). Catalysed by 3-hydroxyacyl-CoA dehydrogenase: DCC27_010120; 3-hydroxyacyl-CoA dehydrogenase / enoyl-CoA hydratase / 3-hydroxybutyryl-CoA epimerase: DCC27_008385.
(28) Acetoacetyl-CoA <=> Acetyl-CoA. 2 Acetyl-CoA <=> CoA + Acetoacetyl-CoA (R00238, EC 2.3.1.9). Catalysed by acetyl-CoA C-acetyltransferase: DCC27_003555, DCC27_004955, DCC27_008390, DCC27_008860.

[Fatty acid biosynthesis, initiation (module M00082, partly present)]
(1) Acetyl-CoA => Malonyl-CoA. ATP + Acetyl-CoA + HCO3- <=> ADP + Orthophosphate + Malonyl-CoA (R00742, EC 6.4.1.2). Catalysed by acetyl-CoA/propionyl-CoA/long-chain acyl-CoA carboxylase, biotin carboxylase, biotin carboxyl carrier protein: DCC27_005905, DCC27_011010.
(2) Malonyl-CoA => Malonyl-[acyl-carrier protein]. Malonyl-CoA + Acyl-carrier protein <=> CoA + Malonyl-[acyl-carrier protein] (R01626, EC 2.3.1.39). Catalysed by [acyl-carrier-protein] S-malonyltransferase: DCC27_002230.
(3) From the substrate of step 1: Acetyl-CoA => Acetyl-[acyl-carrier protein]. Reaction R01624.
(4) Acetyl-[acyl-carrier protein] + Malonyl-[acyl-carrier protein] => Acetoacetyl-[acp]. Acetyl-[acyl-carrier protein] + Malonyl-[acyl-carrier protein] <=> Acetoacetyl-[acp] + CO2 + Acyl-carrier protein (R04355, EC 2.3.1.179). Catalysed by 3-oxoacyl-[acyl-carrier-protein] synthase II: fabF (DCC27_002215), DCC27_005985.
* Alternative to steps 3-4: Acetyl-CoA + Malonyl-[acyl-carrier protein] => Acetoacetyl-[acp]. Acetyl-CoA + Malonyl-[acyl-carrier protein] <=> Acetoacetyl-[acp] + CoA + CO2 (R10707, EC 2.3.1.180). Catalysed by 3-oxoacyl-[acyl-carrier-protein] synthase III: DCC27_002225, DCC27_011585.

[Further reactions]
* Acetoacetyl-[acp] => (3R)-3-Hydroxybutanoyl-[acyl-carrier protein]. (3R)-3-Hydroxybutanoyl-[acyl-carrier protein] + NADP+ <=> Acetoacetyl-[acp] + NADPH + H+ (R04533, EC 1.1.1.100). Catalysed by 3-oxoacyl-[acyl-carrier protein] reductase: DCC27_003460, DCC27_003560, DCC27_008910.
* Butyryl-[acp] + Malonyl-[acyl-carrier protein] => 3-Oxohexanoyl-[acp]. Butyryl-[acp] + Malonyl-[acyl-carrier protein] <=> 3-Oxohexanoyl-[acp] + CO2 + Acyl-carrier protein (R04952, EC 2.3.1.179). Catalysed by 3-oxoacyl-[acyl-carrier-protein] synthase II: fabF, DCC27_005985.
* 3-Oxohexanoyl-[acp] => (3R)-3-Hydroxyhexanoyl-[acyl-carrier protein]. (3R)-3-Hydroxyhexanoyl-[acyl-carrier protein] + NADP+ <=> 3-Oxohexanoyl-[acp] + NADPH + H+ (R04953, EC 1.1.1.100). Catalysed by 3-oxoacyl-[acyl-carrier protein] reductase: DCC27_003460, DCC27_003560, DCC27_008910.
* Hexanoyl-[acp] + Malonyl-[acyl-carrier protein] => 3-Oxooctanoyl-[acp]. Hexanoyl-[acp] + Malonyl-[acyl-carrier protein] <=> 3-Oxooctanoyl-[acp] + CO2 + Acyl-carrier protein (R04957, EC 2.3.1.179). Catalysed by 3-oxoacyl-[acyl-carrier-protein] synthase II: fabF, DCC27_005985.
* 3-Oxooctanoyl-[acp] => (3R)-3-Hydroxyoctanoyl-[acyl-carrier protein]. (3R)-3-Hydroxyoctanoyl-[acyl-carrier protein] + NADP+ <=> 3-Oxooctanoyl-[acp] + NADPH + H+ (R04536, EC 1.1.1.100). Catalysed by 3-oxoacyl-[acyl-carrier protein] reductase: DCC27_003460, DCC27_003560, DCC27_008910.
* Octanoyl-[acp] + Malonyl-[acyl-carrier protein] => 3-Oxodecanoyl-[acp]. Octanoyl-[acp] + Malonyl-[acyl-carrier protein] <=> 3-Oxodecanoyl-[acp] + CO2 + Acyl-carrier protein (R04960, EC 2.3.1.179). Catalysed by 3-oxoacyl-[acyl-carrier-protein] synthase II: fabF, DCC27_005985.
* 3-Oxodecanoyl-[acp] => (3R)-3-Hydroxydecanoyl-[acyl-carrier protein]. (3R)-3-Hydroxydecanoyl-[acyl-carrier protein] + NADP+ <=> 3-Oxodecanoyl-[acp] + NADPH (R04534, EC 1.1.1.100). Catalysed by 3-oxoacyl-[acyl-carrier protein] reductase: DCC27_003460, DCC27_003560, DCC27_008910.
* Decanoyl-[acp] + Malonyl-[acyl-carrier protein] => 3-Oxododecanoyl-[acp]. Decanoyl-[acp] + Malonyl-[acyl-carrier protein] <=> 3-Oxododecanoyl-[acp] + CO2 + Acyl-carrier protein (R04963, EC 2.3.1.179). Catalysed by 3-oxoacyl-[acyl-carrier-protein] synthase II: fabF, DCC27_005985.
* 3-Oxododecanoyl-[acp] => (3R)-3-Hydroxydodecanoyl-[acyl-carrier protein]. (3R)-3-Hydroxydodecanoyl-[acyl-carrier protein] + NADP+ <=> 3-Oxododecanoyl-[acp] + NADPH + H+ (R04964, EC 1.1.1.100). Catalysed by 3-oxoacyl-[acyl-carrier protein] reductase: DCC27_003460, DCC27_003560, DCC27_008910.
* Dodecanoyl-[acyl-carrier protein] + Malonyl-[acyl-carrier protein] => 3-Oxotetradecanoyl-[acp]. Dodecanoyl-[acyl-carrier protein] + Malonyl-[acyl-carrier protein] <=> 3-Oxotetradecanoyl-[acp] + CO2 + Acyl-carrier protein (R04726, EC 2.3.1.179). Catalysed by 3-oxoacyl-[acyl-carrier-protein] synthase II: fabF, DCC27_005985.
* 3-Oxotetradecanoyl-[acp] => (3R)-3-Hydroxytetradecanoyl-[acyl-carrier protein]. (3R)-3-Hydroxytetradecanoyl-[acyl-carrier protein] + NADP+ <=> 3-Oxotetradecanoyl-[acp] + NADPH + H+ (R04566, EC 1.1.1.100). Catalysed by 3-oxoacyl-[acyl-carrier protein] reductase: DCC27_003460, DCC27_003560, DCC27_008910.
* Tetradecanoyl-[acp] + Malonyl-[acyl-carrier protein] => 3-Oxohexadecanoyl-[acp]. Tetradecanoyl-[acp] + Malonyl-[acyl-carrier protein] <=> 3-Oxohexadecanoyl-[acp] + CO2 + Acyl-carrier protein (R04968, EC 2.3.1.179). Catalysed by 3-oxoacyl-[acyl-carrier-protein] synthase II: fabF, DCC27_005985.
* 3-Oxohexadecanoyl-[acp] => (3R)-3-Hydroxypalmitoyl-[acyl-carrier protein]. (3R)-3-Hydroxypalmitoyl-[acyl-carrier protein] + NADP+ <=> 3-Oxohexadecanoyl-[acp] + NADPH + H+ (R04543, EC 1.1.1.100). Catalysed by 3-oxoacyl-[acyl-carrier protein] reductase: DCC27_003460, DCC27_003560, DCC27_008910.
* (6Z,9Z,12Z,15Z,18Z,21Z)-Tetracosahexaenoyl-CoA => (2E,6Z,9Z,12Z,15Z,18Z,21Z)-Tetracosaheptaenoyl-CoA. (6Z,9Z,12Z,15Z,18Z,21Z)-Tetracosahexaenoyl-CoA + Oxygen <=> (2E,6Z,9Z,12Z,15Z,18Z,21Z)-Tetracosaheptaenoyl-CoA + Hydrogen peroxide (R07934, EC 1.3.3.6). Catalysed by acyl-CoA oxidase: DCC27_003545.
* (6Z,9Z,12Z,15Z,18Z)-Tetracosapentaenoyl-CoA => (2E,6Z,9Z,12Z,15Z,18Z)-Tetracosahexaenoyl-CoA. (6Z,9Z,12Z,15Z,18Z)-Tetracosapentaenoyl-CoA + Oxygen <=> (2E,6Z,9Z,12Z,15Z,18Z)-Tetracosahexaenoyl-CoA + Hydrogen peroxide (R07950, EC 1.3.3.6). Catalysed by acyl-CoA oxidase: DCC27_003545.
* Hexadecanoic acid => Palmitoyl-CoA. ATP + Hexadecanoic acid + CoA <=> AMP + Palmitoyl-CoA + Diphosphate (R01280, EC 6.2.1.3). Catalysed by long-chain-fatty-acid---CoA ligase: DCC27_004730, DCC27_005980, DCC27_006255, DCC27_007950, DCC27_008895, DCC27_010145.
* Hexadecanoyl-[acp] => 3-Oxostearoyl-[acp]. Hexadecanoyl-[acp] + Malonyl-[acyl-carrier protein] <=> 3-Oxostearoyl-[acp] + Acyl-carrier protein + CO2 (R07762, EC 2.3.1.179). Catalysed by 3-oxoacyl-[acyl-carrier-protein] synthase II: fabF, DCC27_005985.
* 3-Oxostearoyl-[acp] => (3R)-3-Hydroxyoctadecanoyl-[acyl-carrier protein]. 3-Oxostearoyl-[acp] + NADPH + H+ <=> (3R)-3-Hydroxyoctadecanoyl-[acyl-carrier protein] + NADP+ (R07763, EC 1.1.1.100). Catalysed by 3-oxoacyl-[acyl-carrier protein] reductase: DCC27_003460, DCC27_003560, DCC27_008910.

[Modules complete in this genome]
* beta-Oxidation, acyl-CoA synthesis (M00086)
* beta-Oxidation (M00087)
